One subsystem of Generated from BioCyc Pathway/Genome Database (SystemsBioinformatics/pub-data), a genome-scale metabolic model of Lactiplantibacillus plantarum WCFS1: 5 reactions and 3 genes.

1. GDP diphosphokinase, EC 2.7.6.5
   GDP + ATP -> ppGpp + AMP  (CCO-CYTOSOL)
   Genes: (lp_1987) or (lp_2223) or (lp_0293)
   Note: BIOCYC: GDPPYPHOSKIN-RXN

2. Guanosine-3',5'-bis(diphosphate) 3'-pyrophosphohydrolase, EC 3.1.7.2
   ppGpp + H2O -> GDP + H+ + diphosphate  (CCO-CYTOSOL)
   Note: BIOCYC: PPGPPSYN-RXN

3. ATP:GTP 3'-pyrophosphotransferase, EC 2.7.6.5
   GTP + ATP -> pppGpp + AMP  (CCO-CYTOSOL)
   Genes: (lp_1987) or (lp_2223) or (lp_0293)
   Note: BIOCYC: GTPPYPHOSKIN-RXN

4. guanosine 3'-diphosphate 5'-triphosphate 3'-diphosphatase, EC 3.1.7.2
   pppGpp + H2O -> GTP + H+ + diphosphate  (CCO-CYTOSOL)
   Note: BIOCYC: RXN0-6427

5. Guanosine 3'-diphosphate 5'-triphosphate 5'-phosphohydrolase, EC 3.6.1.40
   pppGpp + H2O -> ppGpp + H+ + phosphate  (CCO-CYTOSOL)
   Note: BIOCYC: PPPGPPHYDRO-RXN

Subsystem: ppGpp biosynthesis